One subsystem of bin_9_metaspades (gzampieri/coco_paper), a genome-scale metabolic model of an organism or community that the file does not name: 70 reactions and 22 genes.
The model file names no subsystems; reactions are grouped by the subsystem or pathway that their identifiers have in BiGG, VMH, KEGG or MetaCyc, so a group may be only a fragment of its pathway.

reaction | equation | compartment | EC | gene rule | PMID
3-oxoacyl-[acyl-carrier-protein] reductase (n-C4:0) | Acetoacetyl-ACP + H+ + NADPH <-> (3R)-3-Hydroxyacyl-[acyl-carrier protein] + NADP+ | cytosol | 1.1.1.100 | bin_9_metaspades__33_21 or bin_9_metaspades__49_13 | -
3-hydroxyacyl-[acyl-carrier-protein] dehydratase (n-C4:0) | (3R)-3-Hydroxyacyl-[acyl-carrier protein] -> But-2-enoyl-[acyl-carrier protein] + H2O | cytosol | 4.2.1.58 | - | -
Enoyl-[acyl-carrier-protein] reductase (NADH) (n-C4:0) | But-2-enoyl-[acyl-carrier protein] + H+ + NADH -> Butyryl-ACP (n-C4:0ACP) + NAD+ | cytosol | 2.3.1.- | - | -
3-oxoacyl-[acyl-carrier-protein] synthase (n-C6:0) | Butyryl-ACP (n-C4:0ACP) + H+ + Malonyl-[acyl-carrier protein] -> 3-Oxohexanoyl-[acyl-carrier protein] + Acyl carrier protein + CO2 | cytosol | 2.3.1.86 | bin_9_metaspades__20_34 | -
3-oxoacyl-[acyl-carrier-protein] reductase (n-C6:0) | 3-Oxohexanoyl-[acyl-carrier protein] + H+ + NADPH <-> (R)-3-Hydroxyhexanoyl-[acyl-carrier protein] + NADP+ | cytosol | 2.3.1.86 | bin_9_metaspades__33_21 or bin_9_metaspades__49_13 | -
3-hydroxyacyl-[acyl-carrier-protein] dehydratase (n-C6:0) | (R)-3-Hydroxyhexanoyl-[acyl-carrier protein] -> H2O + Trans-Hex-2-enoyl-[acyl-carrier protein] | cytosol | 4.2.1.59 | - | -
Enoyl-[acyl-carrier-protein] reductase (NADH) (n-C6:0) | H+ + NADH + Trans-Hex-2-enoyl-[acyl-carrier protein] -> Hexanoyl-ACP (n-C6:0ACP) + NAD+ | cytosol | 2.3.1.- | - | -
3-oxoacyl-[acyl-carrier-protein] synthase (n-C8:0) | H+ + Hexanoyl-ACP (n-C6:0ACP) + Malonyl-[acyl-carrier protein] -> 3-Oxooctanoyl-[acyl-carrier protein] + Acyl carrier protein + CO2 | cytosol | 2.3.1.86 | bin_9_metaspades__20_34 | -
3-oxoacyl-[acyl-carrier-protein] reductase (n-C8:0) | 3-Oxooctanoyl-[acyl-carrier protein] + H+ + NADPH <-> (R)-3-Hydroxyoctanoyl-[acyl-carrier protein] + NADP+ | cytosol | 2.3.1.86 | bin_9_metaspades__33_21 or bin_9_metaspades__49_13 | -
3-hydroxyacyl-[acyl-carrier-protein] dehydratase (n-C8:0) | (R)-3-Hydroxyoctanoyl-[acyl-carrier protein] -> H2O + Trans-Oct-2-enoyl-[acyl-carrier protein] | cytosol | 4.2.1.59 | - | -
Enoyl-[acyl-carrier-protein] reductase (NADH) (n-C8:0) | H+ + NADH + Trans-Oct-2-enoyl-[acyl-carrier protein] -> NAD+ + Octanoyl-ACP (n-C8:0ACP) | cytosol | 2.3.1.- | - | -
3-oxoacyl-[acyl-carrier-protein] synthase (n-C10:0) | H+ + Malonyl-[acyl-carrier protein] + Octanoyl-ACP (n-C8:0ACP) -> 3-Oxodecanoyl-[acyl-carrier protein] + Acyl carrier protein + CO2 | cytosol | 2.3.1.86 | bin_9_metaspades__20_34 | -
3-oxoacyl-[acyl-carrier-protein] reductase (n-C10:0) | 3-Oxodecanoyl-[acyl-carrier protein] + H+ + NADPH <-> (R)-3-Hydroxydecanoyl-[acyl-carrier protein] + NADP+ | cytosol | 2.3.1.86 | bin_9_metaspades__33_21 or bin_9_metaspades__49_13 | -
3-hydroxyacyl-[acyl-carrier-protein] dehydratase (n-C10:0) | (R)-3-Hydroxydecanoyl-[acyl-carrier protein] -> H2O + Trans-Dec-2-enoyl-[acyl-carrier protein] | cytosol | 4.2.1.59 | - | -
Enoyl-[acyl-carrier-protein] reductase (NADH) (n-C10:0) | H+ + NADH + Trans-Dec-2-enoyl-[acyl-carrier protein] -> Decanoyl-ACP (n-C10:0ACP) + NAD+ | cytosol | 2.3.1.- | - | -
3-oxoacyl-[acyl-carrier-protein] synthase (n-C12:0) | Decanoyl-ACP (n-C10:0ACP) + H+ + Malonyl-[acyl-carrier protein] -> 3-Oxododecanoyl-[acyl-carrier protein] + Acyl carrier protein + CO2 | cytosol | 2.3.1.86 | bin_9_metaspades__20_34 | -
3-oxoacyl-[acyl-carrier-protein] reductase (n-C12:0) | 3-Oxododecanoyl-[acyl-carrier protein] + H+ + NADPH <-> (R)-3-Hydroxydodecanoyl-[acyl-carrier protein] + NADP+ | cytosol | 2.3.1.86 | bin_9_metaspades__33_21 or bin_9_metaspades__49_13 | -
3-hydroxyacyl-[acyl-carrier-protein] dehydratase (n-C12:0) | (R)-3-Hydroxydodecanoyl-[acyl-carrier protein] -> H2O + Trans-Dodec-2-enoyl-[acyl-carrier protein] | cytosol | 4.2.1.59 | - | -
Enoyl-[acyl-carrier-protein] reductase (NADH) (n-C12:0) | H+ + NADH + Trans-Dodec-2-enoyl-[acyl-carrier protein] -> Dodecanoyl-ACP (n-C12:0ACP) + NAD+ | cytosol | 2.3.1.- | - | -
3-oxoacyl-[acyl-carrier-protein] synthase (n-C14:0) | Dodecanoyl-ACP (n-C12:0ACP) + H+ + Malonyl-[acyl-carrier protein] -> 3-Oxotetradecanoyl-[acyl-carrier protein] + Acyl carrier protein + CO2 | cytosol | 2.3.1.86 | bin_9_metaspades__20_34 | -
3-oxoacyl-[acyl-carrier-protein] reductase (n-C14:0) | 3-Oxotetradecanoyl-[acyl-carrier protein] + H+ + NADPH <-> (R)-3-Hydroxytetradecanoyl-[acyl-carrier protein] + NADP+ | cytosol | 2.3.1.86 | bin_9_metaspades__33_21 or bin_9_metaspades__49_13 | -
3-hydroxyacyl-[acyl-carrier-protein] dehydratase (n-C14:0) | (R)-3-Hydroxytetradecanoyl-[acyl-carrier protein] -> H2O + Trans-Tetradec-2-enoyl-[acyl-carrier protein] | cytosol | 4.2.1.59 | - | -
Enoyl-[acyl-carrier-protein] reductase (NADH) (n-C14:0) | H+ + NADH + Trans-Tetradec-2-enoyl-[acyl-carrier protein] -> Myristoyl-ACP (n-C14:0ACP) + NAD+ | cytosol | 2.3.1.- | - | -
Acyl-[acyl-carrier-protein] synthetase (n-C14:0) | Acyl carrier protein + ATP + Tetradecanoate (n-C14:0) -> AMP + Myristoyl-ACP (n-C14:0ACP) + Diphosphate | cytosol | 6.2.1.20 | bin_9_metaspades__32_29 | -
Acyl-[acyl-carrier-protein] synthetase  (n-C14:1) | Acyl carrier protein + ATP + Tetradecenoate (n-C14:1) -> AMP + Diphosphate + Cis-tetradec-7-enoyl-[acyl-carrier protein] (n-C14:1) | cytosol | 6.2.1.20 | bin_9_metaspades__32_29 | -
3-oxoacyl-[acyl-carrier-protein] synthase (n-C16:1) | H+ + Malonyl-[acyl-carrier protein] + Cis-tetradec-7-enoyl-[acyl-carrier protein] (n-C14:1) -> 3-oxo-cis-palm-9-eoyl-[acyl-carrier protein] + Acyl carrier protein + CO2 | cytosol | 2.3.1.41 | bin_9_metaspades__20_34 | -
3-oxoacyl-[acyl-carrier-protein] reductase (n-C16:1) | 3-oxo-cis-palm-9-eoyl-[acyl-carrier protein] + H+ + NADPH -> (R)-3-hydroxy-cis-palm-9-eoyl-[acyl-carrier protein] + NADP+ | cytosol | 1.1.1.100 | bin_9_metaspades__33_21 or bin_9_metaspades__49_13 | -
3-hydroxyacyl-[acyl-carrier-protein] dehydratase (n-C16:1) | (R)-3-hydroxy-cis-palm-9-eoyl-[acyl-carrier protein] -> H2O + Trans-3-cis-9-palmitoleoyl-[acyl-carrier protein] | cytosol | 4.2.1.61 | - | -
Enoyl-[acyl-carrier-protein] reductase (NADH) (n-C16:1) | H+ + NADH + Trans-3-cis-9-palmitoleoyl-[acyl-carrier protein] -> Cis-hexadec-9-enoyl-[acyl-carrier protein] (n-C16:1) + NAD+ | cytosol | 1.3.1.9 | - | -
3-oxoacyl-[acyl-carrier-protein] synthase (n-C18:1) | H+ + Cis-hexadec-9-enoyl-[acyl-carrier protein] (n-C16:1) + Malonyl-[acyl-carrier protein] -> 3-oxo-cis-vacc-11-enoyl-[acyl-carrier protein] + Acyl carrier protein + CO2 | cytosol | 2.3.1.179 | bin_9_metaspades__20_34 | -
3-oxoacyl-[acyl-carrier-protein] reductase (n-C18:1) | 3-oxo-cis-vacc-11-enoyl-[acyl-carrier protein] + H+ + NADPH -> (R)-3-hydroxy-cis-vacc-11-enoyl-[acyl-carrier protein] + NADP+ | cytosol | 1.1.1.100 | bin_9_metaspades__33_21 or bin_9_metaspades__49_13 | -
3-hydroxyacyl-[acyl-carrier-protein] dehydratase (n-C18:1) | (R)-3-hydroxy-cis-vacc-11-enoyl-[acyl-carrier protein] -> H2O + Trans-3-cis-11-vacceoyl-[acyl-carrier protein] | cytosol | 4.2.1.61 | - | -
Enoyl-[acyl-carrier-protein] reductase (NADH) (n-C18:1) | H+ + NADH + Trans-3-cis-11-vacceoyl-[acyl-carrier protein] -> NAD+ + Cis-octadec-11-enoyl-[acyl-carrier protein] (n-C18:1) | cytosol | 1.3.1.9 | - | -
Acyl-[acyl-carrier-protein] synthetase  (n-C16:0) | Acyl carrier protein + ATP + Hexadecanoate (n-C16:0) -> AMP + Palmitoyl-ACP (n-C16:0ACP) + Diphosphate | cytosol | 6.2.1.20 | bin_9_metaspades__32_29 | -
Acyl-[acyl-carrier-protein] synthetase  (n-C16:1) | Acyl carrier protein + ATP + Hexadecenoate (n-C16:1) -> AMP + Cis-hexadec-9-enoyl-[acyl-carrier protein] (n-C16:1) + Diphosphate | cytosol | - | bin_9_metaspades__32_29 | -
Acyl-[acyl-carrier-protein] synthetase  (n-C18:1) | Acyl carrier protein + ATP + Octadecenoate (n-C18:1) -> AMP + Cis-octadec-11-enoyl-[acyl-carrier protein] (n-C18:1) + Diphosphate | cytosol | - | bin_9_metaspades__32_29 | -
Acyl-[acyl-carrier-protein] synthetase  (n-C18:0) | Acyl carrier protein + ATP + Octadecanoate (n-C18:0) -> AMP + Octadecanoyl-ACP (n-C18:0ACP) + Diphosphate | cytosol | 6.2.1.20 | bin_9_metaspades__32_29 | -
Acyl-[acyl-carrier-protein] synthetase  (n-C12:0) | Acyl carrier protein + ATP + Dodecanoate (n-C12:0) -> AMP + Dodecanoyl-ACP (n-C12:0ACP) + Diphosphate | cytosol | 6.2.1. | bin_9_metaspades__32_29 | -
Acyl-[acyl-carrier-protein] synthetase  (n-C8:0) | Acyl carrier protein + ATP + Octanoate (n-C8:0) -> AMP + Octanoyl-ACP (n-C8:0ACP) + Diphosphate | cytosol | 6.2.1. | bin_9_metaspades__32_29 | -
Fatty-acyl-ACP hydrolase | H2O + Octanoyl-ACP (n-C8:0ACP) -> Acyl carrier protein + H+ + Octanoate (n-C8:0) | cytosol | 3.1.2.21 | - | -
D-alanine-D-alanine ligase (reversible) | 2 D-Alanine + ATP <-> ADP + D-Alanyl-D-alanine + H+ + Phosphate | cytosol | 6.3.2.4 | bin_9_metaspades__4_34 | -
UDP-N-acetylmuramoyl-L-alanyl-D-glutamyl-meso-2,6-diaminopimeloyl-D-alanyl-D-alanine synthetase | D-Alanyl-D-alanine + ATP + UDP-N-acetylmuramoyl-L-alanyl-D-gamma-glutamyl-meso-2,6-diaminopimelate -> ADP + H+ + Phosphate + UDP-N-acetylmuramoyl-L-alanyl-D-glutamyl-meso-2,6-diaminopimeloyl-D-alanyl-D-alanine | cytosol | 6.3.2.10 | bin_9_metaspades__28_6 | -
Phospho-N-acetylmuramoyl-pentapeptide-transferase (meso-2,6-diaminopimelate) | Undecaprenyl phosphate + UDP-N-acetylmuramoyl-L-alanyl-D-glutamyl-meso-2,6-diaminopimeloyl-D-alanyl-D-alanine -> Undecaprenyl-diphospho-N-acetylmuramoyl-L-alanyl-D-glutamyl-meso-2,6-diaminopimeloyl-D-alanyl-D-alanine + UMP | cytosol | 2.7.8.13 | bin_9_metaspades__28_7 | -
UDP-N-acetylglucosamine-N-acetylmuramyl-(pentapeptide)pyrophosphoryl-undecaprenol N-acetylglucosamine transferase | UDP-N-acetyl-D-glucosamine + Undecaprenyl-diphospho-N-acetylmuramoyl-L-alanyl-D-glutamyl-meso-2,6-diaminopimeloyl-D-alanyl-D-alanine -> H+ + Undecaprenyl-diphospho-N-acetylmuramoyl-(N-acetylglucosamine)-L-ala-D-glu-meso-2,6-diaminopimeloyl-D-ala-D-ala + UDP | cytosol | 2.4.1.227 | bin_9_metaspades__38_5 | -
Ethanolamine ammonia-lyase | Ethanolamine -> Acetaldehyde + Ammonium | cytosol | 4.3.1.7 | - | -
Fatty-acid-CoA thioesterase (dodecanoate) | Dodecanoyl-CoA (n-C12:0CoA) + H2O -> CoA + Dodecanoate (n-C12:0) + H+ | cytosol | 3.1.2.2 | - | -
Fatty-acid-CoA thioesterase (hexanoate) | H2O + Hexanoyl-CoA (n-C6:0CoA) -> CoA + H+ + Hexanoate (n-C6:0) | cytosol | - | - | -
Fatty-acid-CoA ligase (tetradecenoate transport via vectoral Co-A coupling) | ATP [cytosol] + CoA [cytosol] + H+ [periplasm] + Tetradecenoate (n-C14:1) [periplasm] -> AMP [cytosol] + H+ [cytosol] + Diphosphate [cytosol] + Tetradecenoyl-CoA (n-C14:1CoA) [cytosol] | several | - | - | -
Fatty-acid-CoA thioesterase (tetradecenoate) | H2O + Tetradecenoyl-CoA (n-C14:1CoA) -> CoA + H+ + Tetradecenoate (n-C14:1) | cytosol | - | - | -
Fatty-acid-CoA ligase (hexadecenoate transport via vectoral Co-A coupling) | ATP [cytosol] + CoA [cytosol] + H+ [periplasm] + Hexadecenoate (n-C16:1) [periplasm] -> AMP [cytosol] + H+ [cytosol] + Hexadecenoyl-CoA (n-C16:1CoA) [cytosol] + Diphosphate [cytosol] | several | - | - | -
Fatty-acid-CoA thioesterase (hexadecenoate) | H2O + Hexadecenoyl-CoA (n-C16:1CoA) -> CoA + H+ + Hexadecenoate (n-C16:1) | cytosol | - | - | -
Glucosamine-1-phosphate N-acetyltransferase | Acetyl-CoA + D-Glucosamine 1-phosphate -> N-Acetyl-D-glucosamine 1-phosphate + CoA + H+ | cytosol | 2.3.1.157 | bin_9_metaspades__4_21 or bin_9_metaspades__57_6 or bin_9_metaspades__69_2 | -
UDP-N-acetylglucosamine diphosphorylase | N-Acetyl-D-glucosamine 1-phosphate + H+ + UTP -> Diphosphate + UDP-N-acetyl-D-glucosamine | cytosol | 2.7.7.23 | bin_9_metaspades__4_21 or bin_9_metaspades__57_6 or bin_9_metaspades__69_2 | -
UDP-N-acetylglucosamine 1-carboxyvinyltransferase | Phosphoenolpyruvate + UDP-N-acetyl-D-glucosamine -> Phosphate + UDP-N-acetyl-3-O-(1-carboxyvinyl)-D-glucosamine | cytosol | 2.5.1.7 | bin_9_metaspades__1_43 or bin_9_metaspades__28_9 | -
UDP-N-acetylenolpyruvoylglucosamine reductase | H+ + NADPH + UDP-N-acetyl-3-O-(1-carboxyvinyl)-D-glucosamine -> NADP+ + UDP-N-acetylmuramate | cytosol | 1.3.1.98 | bin_9_metaspades__50_5 | -
UDP-N-acetylmuramoyl-L-alanine synthetase | L-Alanine + ATP + UDP-N-acetylmuramate -> ADP + H+ + Phosphate + UDP-N-acetylmuramoyl-L-alanine | cytosol | 6.3.2.8 | bin_9_metaspades__28_22 | -
UDP-N-acetylmuramoyl-L-alanyl-D-glutamate synthetase | ATP + D-Glutamate + UDP-N-acetylmuramoyl-L-alanine -> ADP + H+ + Phosphate + UDP-N-acetylmuramoyl-L-alanyl-D-glutamate | cytosol | 6.3.2.9 | bin_9_metaspades__37_8 | -
UDP-N-acetylmuramoyl-L-alanyl-D-glutamyl-meso-2,6-diaminopimelate synthetase | Meso-2,6-Diaminoheptanedioate + ATP + UDP-N-acetylmuramoyl-L-alanyl-D-glutamate -> ADP + H+ + Phosphate + UDP-N-acetylmuramoyl-L-alanyl-D-gamma-glutamyl-meso-2,6-diaminopimelate | cytosol | 6.3.2.13 | bin_9_metaspades__28_5 | -
GDP-mannose phyrophosphatase | GDP-D-mannose + H2O -> GMP + 2 H+ + D-Mannose 1-phosphate | cytosol | 3.6.1.21 | - | -
Glutamine-fructose-6-phosphate transaminase | D-Fructose 6-phosphate + L-Glutamine -> D-Glucosamine 6-phosphate + L-Glutamate | cytosol | 2.6.1.16 | - | -
Phosphoglucosamine mutase | D-Glucosamine 1-phosphate <-> D-Glucosamine 6-phosphate | cytosol | 5.4.2.10 | bin_9_metaspades__8_21 | -
Glutamate racemase | D-Glutamate <-> L-Glutamate | cytosol | 5.1.1.3 | bin_9_metaspades__37_7 | -
Murein D,D-carboxypeptidase (murein5px4p) (periplasm) | H2O + Two disacharide linked murein units, pentapeptide crosslinked tetrapeptide (A2pm->D-ala) (middle of chain) -> D-Alanine + Two disacharide linked murein units, tetrapeptide corsslinked tetrapeptide (A2pm->D-ala) (middle of chain) | extracellular space | 3.4.16.4 | bin_9_metaspades__7_6 | -
Murein D,D-carboxypeptidase (murein5px4px4p) (periplasm) | H2O + Three disacharide linked murein units (pentapeptide crosslinked tetrapeptide (A2pm->D-ala) tetrapeptide corsslinked tetrapeptide (A2pm->D-ala)) (middle of chain) -> D-Alanine + Three disacharide linked murein units (tetrapeptide crosslinked tetrapeptide (A2pm->D-ala) & tetrapeptide corsslinked tetrapeptide (A2pm->D-ala)) (middle of chain) | extracellular space | 3.4.16.4 | bin_9_metaspades__7_6 | -
Murein D,D-carboxypeptidase (murein5p5p) (periplasm) | H2O + Two linked disacharide pentapeptide murein units (uncrosslinked, middle of chain) -> D-Alanine + Two linked disacharide pentapeptide and tetrapeptide murein units (uncrosslinked, middle of chain) | extracellular space | 3.4.16.4 | bin_9_metaspades__7_6 | -
Murein D,D-carboxypeptidase (murein5p4p) (periplasm) | H2O + Two linked disacharide pentapeptide and tetrapeptide murein units (uncrosslinked, middle of chain) -> D-Alanine + Two linked disacharide tetrapeptide murein units (uncrosslinked, middle of chain) | extracellular space | 3.4.16.4 | bin_9_metaspades__7_6 | -
Murein D,D-carboxypeptidase (murein5p3p) (periplasm) | H2O + Two linked disacharide pentapeptide and tripeptide murein units (uncrosslinked, middle of chain) -> D-Alanine + Two linked disacharide tetrapeptide and tripeptide murein units (uncrosslinked, middle of chain) | extracellular space | 3.4.16.4 | bin_9_metaspades__7_6 | -
Myo-inositol 1-phosphatase | H2O + 1D-myo-Inositol 1-phosphate -> Myo-Inositol + Phosphate | cytosol | 3.1.3.25 | bin_9_metaspades__9_27 | -
Undecaprenyl-diphosphatase | H2O + Undecaprenyl diphosphate -> H+ + Phosphate + Undecaprenyl phosphate | cytosol | - | bin_9_metaspades__17_41 | -
Undecaprenyl-diphosphatase (periplasm) | H2O + Undecaprenyl diphosphate -> H+ + Phosphate + Undecaprenyl phosphate | extracellular space | - | bin_9_metaspades__17_41 | -

Genes: bin_9_metaspades__33_21, bin_9_metaspades__49_13, bin_9_metaspades__20_34, bin_9_metaspades__32_29, bin_9_metaspades__4_34, bin_9_metaspades__4_21, bin_9_metaspades__57_6, bin_9_metaspades__69_2, bin_9_metaspades__37_7, bin_9_metaspades__7_6, bin_9_metaspades__9_27, bin_9_metaspades__28_7, bin_9_metaspades__8_21, bin_9_metaspades__28_5, bin_9_metaspades__1_43, bin_9_metaspades__28_9, bin_9_metaspades__38_5, bin_9_metaspades__37_8, bin_9_metaspades__28_22, bin_9_metaspades__50_5, bin_9_metaspades__17_41, bin_9_metaspades__28_6

Subsystem: Cell Envelope Biosynthesis